# Degradation of aromatic compounds - Acinetobacter sp. BHS4
KEGG pathway acie01220
Organism: Acinetobacter sp. BHS4 (Prokaryotes > Bacteria > other Gammaproteobacteria > Acinetobacter)
The steps and any description are KEGG's general ones. This genome's genes are matched to them by orthology.
Class: Pathway map

Benzoate degradation, benzoate => catechol / methylbenzoate => methylcatechol (module M00551, complete in this genome)
Step 1: Benzoate => (1R,6S)-1,6-Dihydroxycyclohexa-2,4-diene-1-carboxylate. Benzoate + NADH + H+ + Oxygen <=> (1R,6S)-1,6-Dihydroxycyclohexa-2,4-diene-1-carboxylate + NAD+ (R05621, EC 1.14.12.10). Catalysed by benzoate/toluate 1,2-dioxygenase subunit alpha: benA (KIP84_12165); benzoate/toluate 1,2-dioxygenase subunit beta: benB (KIP84_12170); benzoate/toluate 1,2-dioxygenase reductase component: KIP84_12175.
Step 2: (1R,6S)-1,6-Dihydroxycyclohexa-2,4-diene-1-carboxylate => Catechol. (1R,6S)-1,6-Dihydroxycyclohexa-2,4-diene-1-carboxylate + NAD+ <=> Catechol + NADH + CO2 + H+ (R00813, EC 1.3.1.25). Catalysed by dihydroxycyclohexadiene carboxylate dehydrogenase: KIP84_12180.
Step 3: New starting compound: Toluate => cis-1,2-Dihydroxy-4-methylcyclohexa-3,5-diene-1-carboxylate. Toluate + Oxygen + NADH + H+ <=> cis-1,2-Dihydroxy-4-methylcyclohexa-3,5-diene-1-carboxylate + NAD+ (R05290, EC 1.14.12.-). Catalysed by benzoate/toluate 1,2-dioxygenase subunit alpha: benA; benzoate/toluate 1,2-dioxygenase subunit beta: benB; benzoate/toluate 1,2-dioxygenase reductase component: KIP84_12175.
Step 4: cis-1,2-Dihydroxy-4-methylcyclohexa-3,5-diene-1-carboxylate => 4-Methylcatechol. cis-1,2-Dihydroxy-4-methylcyclohexa-3,5-diene-1-carboxylate + NAD+ <=> 4-Methylcatechol + CO2 + NADH + H+ (R05292, EC 1.3.1.67). Catalysed by dihydroxycyclohexadiene carboxylate dehydrogenase: KIP84_12180.
Step 5: New starting compound: o-Toluate => 1,2-Dihydroxy-6-methylcyclohexa-3,5-dienecarboxylate. o-Toluate + Oxygen + NADH + H+ <=> 1,2-Dihydroxy-6-methylcyclohexa-3,5-dienecarboxylate + NAD+ (R05428, EC 1.14.12.-). Catalysed by benzoate/toluate 1,2-dioxygenase subunit alpha: benA; benzoate/toluate 1,2-dioxygenase subunit beta: benB; benzoate/toluate 1,2-dioxygenase reductase component: KIP84_12175.
Step 6: 1,2-Dihydroxy-6-methylcyclohexa-3,5-dienecarboxylate => 2,3-Dihydroxytoluene. 1,2-Dihydroxy-6-methylcyclohexa-3,5-dienecarboxylate + NAD+ <=> 2,3-Dihydroxytoluene + NADH + CO2 + H+ (R05314, EC 1.3.1.68). Catalysed by dihydroxycyclohexadiene carboxylate dehydrogenase: KIP84_12180.
Step 7: New starting compound: m-Methylbenzoate => 1,6-Dihydroxy-5-methylcyclohexa-2,4-dienecarboxylate. m-Methylbenzoate + NADH + Oxygen + H+ <=> 1,6-Dihydroxy-5-methylcyclohexa-2,4-dienecarboxylate + NAD+ (R05665, EC 1.14.12.-). Catalysed by benzoate/toluate 1,2-dioxygenase subunit alpha: benA; benzoate/toluate 1,2-dioxygenase subunit beta: benB; benzoate/toluate 1,2-dioxygenase reductase component: KIP84_12175.
Step 8: 1,6-Dihydroxy-5-methylcyclohexa-2,4-dienecarboxylate => 2,3-Dihydroxytoluene. 1,6-Dihydroxy-5-methylcyclohexa-2,4-dienecarboxylate + NAD+ <=> 2,3-Dihydroxytoluene + CO2 + NADH + H+ (R05309, EC 1.3.1.-). Catalysed by dihydroxycyclohexadiene carboxylate dehydrogenase: KIP84_12180.

Catechol ortho-cleavage, catechol => 3-oxoadipate (module M00568, complete in this genome)
Step 1: Catechol => cis,cis-Muconate. Catechol + Oxygen <=> cis,cis-Muconate (R00817, EC 1.13.11.1). Catalysed by catechol 1,2-dioxygenase: catA (KIP84_08155).
Step 2: cis,cis-Muconate <=> (S)-5-Oxo-2,5-dihydrofuran-2-acetate (R06989, EC 5.5.1.1). Catalysed by muconate cycloisomerase: KIP84_08165.
Step 3: (S)-5-Oxo-2,5-dihydrofuran-2-acetate <=> 2-Oxo-2,3-dihydrofuran-5-acetate (R06990, EC 5.3.3.4). Catalysed by muconolactone D-isomerase: catC (KIP84_08160).
Step 4: 2-Oxo-2,3-dihydrofuran-5-acetate => 3-Oxoadipate. 2-Oxo-2,3-dihydrofuran-5-acetate + H2O <=> 3-Oxoadipate (R02991, EC 3.1.1.24). Catalysed by 3-oxoadipate enol-lactonase: pcaD (KIP84_07960), pcaD (KIP84_08135).

Benzene degradation, benzene => catechol (module M00548, complete in this genome)
Step 1: Benzene => Phenol. Benzene + Oxygen + NADH + H+ <=> Phenol + NAD+ + H2O (R10042, EC 1.14.13.244). Catalysed by phenol/toluene 2-monooxygenase (NADH) P3/A3: KIP84_12135; phenol/toluene 2-monooxygenase (NADH) P1/A1: KIP84_12125; phenol/toluene 2-monooxygenase (NADH) P2/A2: KIP84_12130; phenol/toluene 2-monooxygenase (NADH) P4/A4: KIP84_12140; phenol/toluene 2-monooxygenase (NADH) P5/A5: KIP84_12145; phenol/toluene 2-monooxygenase (NADH) P0/A0: KIP84_12120.
Step 2: Phenol => Catechol. Phenol + Oxygen + NADH + H+ <=> Catechol + NAD+ + H2O (R10043, EC 1.14.13.244). Catalysed by phenol/toluene 2-monooxygenase (NADH) P3/A3: KIP84_12135; phenol/toluene 2-monooxygenase (NADH) P1/A1: KIP84_12125; phenol/toluene 2-monooxygenase (NADH) P2/A2: KIP84_12130; phenol/toluene 2-monooxygenase (NADH) P4/A4: KIP84_12140; phenol/toluene 2-monooxygenase (NADH) P5/A5: KIP84_12145; phenol/toluene 2-monooxygenase (NADH) P0/A0: KIP84_12120.

Catechol meta-cleavage, catechol => acetyl-CoA / 4-methylcatechol => propanoyl-CoA (module M00569, partly present)
Step 1: Catechol => 2-Hydroxymuconate semialdehyde. Reaction R00816. No gene is listed for this step.
Step 2: 2-Hydroxymuconate semialdehyde => 2-Hydroxymuconate. Reaction R02762. No gene is listed for this step.
Step 3: 2-Hydroxymuconate <=> gamma-Oxalocrotonate (R03966, EC 5.3.2.6). Catalysed by 4-oxalocrotonate tautomerase: KIP84_07140.
Step 4: gamma-Oxalocrotonate => 2-Hydroxy-2,4-pentadienoate. Reaction R02602. No gene is listed for this step.
- Alternative to steps 2-4: 2-Hydroxymuconate semialdehyde => 2-Hydroxy-2,4-pentadienoate. 2-Hydroxy-2,4-pentadienoate + Formate <=> 2-Hydroxymuconate semialdehyde + H2O (R02604, EC 3.7.1.9). Catalysed by 2-hydroxymuconate-semialdehyde hydrolase: KIP84_08200.
Step 5: 2-Hydroxy-2,4-pentadienoate => 4-Hydroxy-2-oxopentanoate. 2-Hydroxy-2,4-pentadienoate + H2O <=> 4-Hydroxy-2-oxopentanoate (R02601, EC 4.2.1.80). Catalysed by 2-keto-4-pentenoate hydratase: KIP84_08180.
Step 6: 4-Hydroxy-2-oxopentanoate => Pyruvate + Acetaldehyde. Acetaldehyde + Pyruvate <=> 4-Hydroxy-2-oxopentanoate (R00750, EC 4.1.3.39). Catalysed by 4-hydroxy-2-oxovalerate/4-hydroxy-2-oxohexanoate aldolase: dmpG (KIP84_08190).
Step 7: Acetaldehyde => Acetyl-CoA. Acetaldehyde + CoA + NAD+ <=> Acetyl-CoA + NADH + H+ (R00228, EC 1.2.1.10). Catalysed by acetaldehyde/propanal dehydrogenase: KIP84_08185.
Step 8: New starting compound: 4-Methylcatechol => 2-Hydroxy-5-methyl-cis,cis-muconic semialdehyde. Reaction R05295. No gene is listed for this step.
Step 9: 2-Hydroxy-5-methyl-cis,cis-muconic semialdehyde => 2-Hydroxy-5-methyl-cis,cis-muconate. Reaction R05353. No gene is listed for this step.
Step 10: 2-Hydroxy-5-methyl-cis,cis-muconate <=> 2-Oxo-5-methyl-cis-muconate (R05389, EC 5.3.2.6). Catalysed by 4-oxalocrotonate tautomerase: KIP84_07140.
Step 11: 2-Oxo-5-methyl-cis-muconate => 2-Hydroxy-cis-hex-2,4-dienoate. Reaction R05374. No gene is listed for this step.
- Alternative to steps 9-11: 2-Hydroxy-5-methyl-cis,cis-muconic semialdehyde => 2-Hydroxy-cis-hex-2,4-dienoate. 2-Hydroxy-5-methyl-cis,cis-muconic semialdehyde + H2O <=> Formate + 2-Hydroxy-cis-hex-2,4-dienoate (R05865, EC 3.7.1.9). Catalysed by 2-hydroxymuconate-semialdehyde hydrolase: KIP84_08200.
Step 12: 2-Hydroxy-cis-hex-2,4-dienoate => 4-Hydroxy-2-oxohexanoic acid. Reaction R05864. No gene is listed for this step.
Step 13: 4-Hydroxy-2-oxohexanoic acid => Pyruvate + Propanal. Propanal + Pyruvate <=> 4-Hydroxy-2-oxohexanoic acid (R05298, EC 4.1.3.43). Catalysed by 4-hydroxy-2-oxovalerate/4-hydroxy-2-oxohexanoate aldolase: dmpG.
Step 14: Propanal => Propanoyl-CoA. Propanal + NAD+ + CoA <=> Propanoyl-CoA + NADH + H+ (R09097, EC 1.2.1.87). Catalysed by acetaldehyde/propanal dehydrogenase: KIP84_08185.

Trans-cinnamate degradation, trans-cinnamate => acetyl-CoA (module M00545, partly present)
Step 1: trans-Cinnamate => cis-3-(3-Carboxyethenyl)-3,5-cyclohexadiene-1,2-diol. trans-Cinnamate + Oxygen + NADH + H+ <=> cis-3-(3-Carboxyethenyl)-3,5-cyclohexadiene-1,2-diol + NAD+ (R06783, EC 1.14.12.19). Catalysed by 3-phenylpropionate/trans-cinnamate dioxygenase ferredoxin reductase component: KIP84_08235, KIP84_13765; 3-phenylpropionate/trans-cinnamate dioxygenase subunit alpha: KIP84_08210; 3-phenylpropionate/trans-cinnamate dioxygenase subunit beta: KIP84_08215; 3-phenylpropionate/trans-cinnamate dioxygenase ferredoxin component: KIP84_08220.
Step 2: cis-3-(3-Carboxyethenyl)-3,5-cyclohexadiene-1,2-diol => trans-2,3-Dihydroxycinnamate. cis-3-(3-Carboxyethenyl)-3,5-cyclohexadiene-1,2-diol + NAD+ <=> trans-2,3-Dihydroxycinnamate + NADH + H+ (R06785, EC 1.3.1.87). Catalysed by 2,3-dihydroxy-2,3-dihydrophenylpropionate dehydrogenase: hcaB (KIP84_08225).
Step 3: From the substrate of step 1: trans-Cinnamate => trans-3-Hydroxycinnamate. Reaction R06781. No gene is listed for this step.
Step 4: trans-3-Hydroxycinnamate => trans-2,3-Dihydroxycinnamate. trans-3-Hydroxycinnamate + Oxygen + NADH + H+ <=> trans-2,3-Dihydroxycinnamate + H2O + NAD+ (R06787, EC 1.14.13.127). Catalysed by 3-(3-hydroxy-phenyl)propionate hydroxylase: KIP84_08255.
Step 5: trans-2,3-Dihydroxycinnamate => 2-Hydroxy-6-ketononatrienedioate. trans-2,3-Dihydroxycinnamate + Oxygen <=> 2-Hydroxy-6-ketononatrienedioate (R06788, EC 1.13.11.16). Catalysed by 2,3-dihydroxyphenylpropionate 1,2-dioxygenase: KIP84_08230.
Step 6: 2-Hydroxy-6-ketononatrienedioate => 2-Hydroxy-2,4-pentadienoate. Reaction R06789. No gene is listed for this step.
Step 7: 2-Hydroxy-2,4-pentadienoate => 4-Hydroxy-2-oxopentanoate. Reaction R02601 (KIP84_08180), as in step 5 of module M00569.
Step 8: 4-Hydroxy-2-oxopentanoate => Acetaldehyde. Reaction R00750 (dmpG), as in step 6 of module M00569.
Step 9: Acetaldehyde => Acetyl-CoA. Reaction R00228 (KIP84_08185), as in step 7 of module M00569.

Further reactions
- 5-Carboxymethyl-2-hydroxymuconate <=> 5-Carboxy-2-oxohept-3-enedioate (R04379, EC 5.3.3.10). Catalysed by 5-carboxymethyl-2-hydroxymuconate isomerase: KIP84_06840.
- 4-Methylcatechol => 3-Methyl-cis,cis-hexadienedioate. 4-Methylcatechol + Oxygen <=> 3-Methyl-cis,cis-hexadienedioate (R05299, EC 1.13.11.1). Catalysed by catechol 1,2-dioxygenase: catA.
- 3-Methyl-cis,cis-hexadienedioate <=> 3-Methylmuconolactone (R09229, EC 5.5.1.1). Catalysed by muconate cycloisomerase: KIP84_08165.
- Toluate => cis-1,2-Dihydroxy-4-methylcyclohexa-3,5-diene-1-carboxylate. Toluate + Oxygen + NADPH + H+ <=> cis-1,2-Dihydroxy-4-methylcyclohexa-3,5-diene-1-carboxylate + NADP+ (R05291, EC 1.14.12.-). Catalysed by benzoate/toluate 1,2-dioxygenase subunit alpha: benA; benzoate/toluate 1,2-dioxygenase subunit beta: benB; benzoate/toluate 1,2-dioxygenase reductase component: KIP84_12175.
- cis-1,2-Dihydroxy-4-methylcyclohexa-3,5-diene-1-carboxylate => 4-Methylcatechol. cis-1,2-Dihydroxy-4-methylcyclohexa-3,5-diene-1-carboxylate + NADP+ <=> 4-Methylcatechol + CO2 + NADPH + H+ (R05293, EC 1.3.1.67). Catalysed by dihydroxycyclohexadiene carboxylate dehydrogenase: KIP84_12180.
- 3,4-Dihydroxybenzoate => 3-Carboxy-cis,cis-muconate. 3,4-Dihydroxybenzoate + Oxygen <=> 3-Carboxy-cis,cis-muconate (R01631, EC 1.13.11.3). Catalysed by protocatechuate 3,4-dioxygenase, alpha subunit: pcaG (KIP84_07980); protocatechuate 3,4-dioxygenase, beta subunit: pcaH (KIP84_07975).
- 3-Carboxy-cis,cis-muconate => 2-Carboxy-2,5-dihydro-5-oxofuran-2-acetate. 2-Carboxy-2,5-dihydro-5-oxofuran-2-acetate <=> 3-Carboxy-cis,cis-muconate (R03307, EC 5.5.1.2). Catalysed by 3-carboxy-cis,cis-muconate cycloisomerase: KIP84_07955.
- 2-Carboxy-2,5-dihydro-5-oxofuran-2-acetate => 2-Oxo-2,3-dihydrofuran-5-acetate. 2-Carboxy-2,5-dihydro-5-oxofuran-2-acetate <=> 2-Oxo-2,3-dihydrofuran-5-acetate + CO2 (R03470, EC 4.1.1.44). Catalysed by 4-carboxymuconolactone decarboxylase: KIP84_05600, pcaC (KIP84_07970).
- 4-Hydroxybenzoate => 3,4-Dihydroxybenzoate. 4-Hydroxybenzoate + Oxygen + NADPH + H+ <=> 3,4-Dihydroxybenzoate + NADP+ + H2O (R01298, EC 1.14.13.2). Catalysed by p-hydroxybenzoate 3-monooxygenase: pobA (KIP84_10810).
- Benzoate => (1R,6S)-1,6-Dihydroxycyclohexa-2,4-diene-1-carboxylate. Benzoate + NADPH + H+ + Oxygen <=> (1R,6S)-1,6-Dihydroxycyclohexa-2,4-diene-1-carboxylate + NADP+ (R05622, EC 1.14.12.10). Catalysed by benzoate/toluate 1,2-dioxygenase subunit alpha: benA; benzoate/toluate 1,2-dioxygenase subunit beta: benB; benzoate/toluate 1,2-dioxygenase reductase component: KIP84_12175.
- Toluene => o-Cresol. Toluene + Oxygen + NADH + H+ <=> o-Cresol + NAD+ + H2O (R03560, EC 1.14.13.243). Catalysed by phenol/toluene 2-monooxygenase (NADH) P3/A3: KIP84_12135; phenol/toluene 2-monooxygenase (NADH) P1/A1: KIP84_12125; phenol/toluene 2-monooxygenase (NADH) P2/A2: KIP84_12130; phenol/toluene 2-monooxygenase (NADH) P4/A4: KIP84_12140; phenol/toluene 2-monooxygenase (NADH) P5/A5: KIP84_12145; phenol/toluene 2-monooxygenase (NADH) P0/A0: KIP84_12120.
- o-Cresol => 2,3-Dihydroxytoluene. o-Cresol + Oxygen + NADH + H+ <=> 2,3-Dihydroxytoluene + NAD+ + H2O (R03608, EC 1.14.13.243). Catalysed by phenol/toluene 2-monooxygenase (NADH) P3/A3: KIP84_12135; phenol/toluene 2-monooxygenase (NADH) P1/A1: KIP84_12125; phenol/toluene 2-monooxygenase (NADH) P2/A2: KIP84_12130; phenol/toluene 2-monooxygenase (NADH) P4/A4: KIP84_12140; phenol/toluene 2-monooxygenase (NADH) P5/A5: KIP84_12145; phenol/toluene 2-monooxygenase (NADH) P0/A0: KIP84_12120.
- 2-Hydroxy-6-oxoocta-2,4,7-trienoate => Acrylic acid + 2-Hydroxy-2,4-pentadienoate. 2-Hydroxy-6-oxoocta-2,4,7-trienoate + H2O <=> 2-Hydroxy-2,4-pentadienoate + Acrylic acid (R05362, EC 3.7.1.9). Catalysed by 2-hydroxymuconate-semialdehyde hydrolase: KIP84_08200.
- 2,4-Dichlorophenol => 3,5-Dichlorocatechol. 2,4-Dichlorophenol + Oxygen + NADPH + H+ <=> 3,5-Dichlorocatechol + NADP+ + H2O (R03997, EC 1.14.13.20). Catalysed by 2,4-dichlorophenol 6-monooxygenase: KIP84_13070.
- 4-Chlorophenol => 4-Chlorocatechol. 4-Chlorophenol + Oxygen + NADPH + H+ <=> 4-Chlorocatechol + NADP+ + H2O (R05441, EC 1.14.13.20). Catalysed by 2,4-dichlorophenol 6-monooxygenase: KIP84_13070.
- 3-(3-Hydroxyphenyl)propanoic acid => 3-(2,3-Dihydroxyphenyl)propanoate. 3-(3-Hydroxyphenyl)propanoic acid + Oxygen + NADH + H+ <=> 3-(2,3-Dihydroxyphenyl)propanoate + H2O + NAD+ (R06786, EC 1.14.13.127). Catalysed by 3-(3-hydroxy-phenyl)propionate hydroxylase: KIP84_08255.
- 3-(2,3-Dihydroxyphenyl)propanoate => 2-Hydroxy-6-oxonona-2,4-diene-1,9-dioate. 3-(2,3-Dihydroxyphenyl)propanoate + Oxygen <=> 2-Hydroxy-6-oxonona-2,4-diene-1,9-dioate (R04376, EC 1.13.11.16). Catalysed by 2,3-dihydroxyphenylpropionate 1,2-dioxygenase: KIP84_08230.
- Phenylpropanoate => cis-3-(Carboxy-ethyl)-3,5-cyclo-hexadiene-1,2-diol. Phenylpropanoate + Oxygen + NADH + H+ <=> cis-3-(Carboxy-ethyl)-3,5-cyclo-hexadiene-1,2-diol + NAD+ (R06782, EC 1.14.12.19). Catalysed by 3-phenylpropionate/trans-cinnamate dioxygenase ferredoxin reductase component: KIP84_08235, KIP84_13765; 3-phenylpropionate/trans-cinnamate dioxygenase subunit alpha: KIP84_08210; 3-phenylpropionate/trans-cinnamate dioxygenase subunit beta: KIP84_08215; 3-phenylpropionate/trans-cinnamate dioxygenase ferredoxin component: KIP84_08220.
- cis-3-(Carboxy-ethyl)-3,5-cyclo-hexadiene-1,2-diol => 3-(2,3-Dihydroxyphenyl)propanoate. cis-3-(Carboxy-ethyl)-3,5-cyclo-hexadiene-1,2-diol + NAD+ <=> 3-(2,3-Dihydroxyphenyl)propanoate + NADH + H+ (R06784, EC 1.3.1.87). Catalysed by 2,3-dihydroxy-2,3-dihydrophenylpropionate dehydrogenase: hcaB.
- 1-Hydroxymethylnaphthalene => 1-Naphthaldehyde. 1-Hydroxymethylnaphthalene + NAD+ <=> 1-Naphthaldehyde + NADH + H+ (R06917, EC 1.1.1.1). Catalysed by S-(hydroxymethyl)glutathione dehydrogenase / alcohol dehydrogenase: KIP84_08710; alcohol dehydrogenase: KIP84_06830.
- (2-Naphthyl)methanol => 2-Naphthaldehyde. (2-Naphthyl)methanol + NAD+ <=> 2-Naphthaldehyde + NADH + H+ (R06927, EC 1.1.1.1). Catalysed by S-(hydroxymethyl)glutathione dehydrogenase / alcohol dehydrogenase: KIP84_08710; alcohol dehydrogenase: KIP84_06830.
- 2-Fluorobenzoate => 6-Fluorocyclohexadiene-cis,cis-1,2-diol-1-carboxylate. 2-Fluorobenzoate + NADH + H+ + Oxygen <=> 6-Fluorocyclohexadiene-cis,cis-1,2-diol-1-carboxylate + NAD+ (R08101, EC 1.14.12.10). Catalysed by benzoate/toluate 1,2-dioxygenase subunit alpha: benA; benzoate/toluate 1,2-dioxygenase subunit beta: benB; benzoate/toluate 1,2-dioxygenase reductase component: KIP84_12175.
- 3-Fluorobenzoate => 5-Fluorocyclohexadiene-cis,cis-1,2-diol-1-carboxylate. 3-Fluorobenzoate + NADH + H+ + Oxygen <=> 5-Fluorocyclohexadiene-cis,cis-1,2-diol-1-carboxylate + NAD+ (R08109, EC 1.14.12.10). Catalysed by benzoate/toluate 1,2-dioxygenase subunit alpha: benA; benzoate/toluate 1,2-dioxygenase subunit beta: benB; benzoate/toluate 1,2-dioxygenase reductase component: KIP84_12175.
- 5-Fluorocyclohexadiene-cis,cis-1,2-diol-1-carboxylate => 4-Fluorocatechol. 5-Fluorocyclohexadiene-cis,cis-1,2-diol-1-carboxylate + NAD+ <=> 4-Fluorocatechol + NADH + CO2 + H+ (R08112, EC 1.3.1.25). Catalysed by dihydroxycyclohexadiene carboxylate dehydrogenase: KIP84_12180.
- 4-Fluorobenzoate => 4-Fluorocyclohexadiene-cis,cis-1,2-diol-1-carboxylate. 4-Fluorobenzoate + NADH + H+ + Oxygen <=> 4-Fluorocyclohexadiene-cis,cis-1,2-diol-1-carboxylate + NAD+ (R08110, EC 1.14.12.10). Catalysed by benzoate/toluate 1,2-dioxygenase subunit alpha: benA; benzoate/toluate 1,2-dioxygenase subunit beta: benB; benzoate/toluate 1,2-dioxygenase reductase component: KIP84_12175.
- 4-Fluorocyclohexadiene-cis,cis-1,2-diol-1-carboxylate => 4-Fluorocatechol. 4-Fluorocyclohexadiene-cis,cis-1,2-diol-1-carboxylate + NAD+ <=> 4-Fluorocatechol + NADH + CO2 + H+ (R08113, EC 1.3.1.25). Catalysed by dihydroxycyclohexadiene carboxylate dehydrogenase: KIP84_12180.

Modules complete in this genome
- Benzene degradation, benzene => catechol (M00548)
- Benzoate degradation, benzoate => catechol / methylbenzoate => methylcatechol (M00551)
- Catechol ortho-cleavage, catechol => 3-oxoadipate (M00568)
